# Fructose and mannose metabolism - Granulibacter bethesdensis CGDNIH2
KEGG pathway gbh00051
Organism: Granulibacter bethesdensis CGDNIH2 (Prokaryotes > Bacteria > Alphaproteobacteria > Granulibacter)
Projected from a reference pathway through KEGG orthologs, so not all of it need apply to this organism.
Only part of this genome's gene assignments is listed here.
Class: Metabolism > Carbohydrate metabolism

[GDP-Man biosynthesis, Fru-6P => GDP-Man (module M01000, complete in this genome)]
Step 1: D-Fructose 6-phosphate <=> D-Mannose 6-phosphate. D-Mannose 6-phosphate <=> D-Fructose 6-phosphate (R00772, EC 5.3.1.8). Catalysed by mannose-1-phosphate guanylyltransferase / mannose-6-phosphate isomerase: GbCGDNIH2_0356.
Step 2: D-Mannose 6-phosphate <=> D-Mannose 1-phosphate (R01818, EC 5.4.2.8). Catalysed by phosphomannomutase: GbCGDNIH2_0590.
Step 3: D-Mannose 1-phosphate => GDP-mannose. GTP + D-Mannose 1-phosphate <=> Diphosphate + GDP-mannose (R00885, EC 2.7.7.13). Catalysed by mannose-1-phosphate guanylyltransferase / mannose-6-phosphate isomerase: GbCGDNIH2_0356.

[GDP-D-Rha biosynthesis, GDP-Man => GDP-D-Rha (module M01018, complete in this genome)]
Step 1: GDP-mannose => GDP-4-dehydro-6-deoxy-D-mannose. GDP-mannose <=> GDP-4-dehydro-6-deoxy-D-mannose + H2O (R00888, EC 4.2.1.47). Catalysed by GDPmannose 4,6-dehydratase: GbCGDNIH2_2354.
Step 2: GDP-4-dehydro-6-deoxy-D-mannose <=> GDP-6-deoxy-D-mannose. GDP-6-deoxy-D-mannose + NAD+ <=> GDP-4-dehydro-6-deoxy-D-mannose + NADH + H+ (R03397, EC 1.1.1.281). Catalysed by GDP-4-dehydro-6-deoxy-D-mannose reductase: GbCGDNIH2_1716. Alternatively: GDP-6-deoxy-D-mannose + NADP+ <=> GDP-4-dehydro-6-deoxy-D-mannose + NADPH + H+ (R03399, EC 1.1.1.281). Catalysed by GDP-4-dehydro-6-deoxy-D-mannose reductase: GbCGDNIH2_1716.

[Further reactions]
* D-Fructose => D-Fructose 6-phosphate. ATP + D-Fructose <=> ADP + D-Fructose 6-phosphate (R00760, EC 2.7.1.4). Catalysed by fructokinase: GbCGDNIH2_0217.
* D-Fructose 1,6-bisphosphate => D-Fructose 6-phosphate. D-Fructose 1,6-bisphosphate + H2O <=> D-Fructose 6-phosphate + Orthophosphate (R00762, EC 3.1.3.11). Catalysed by fructose-1,6-bisphosphatase II / sedoheptulose-1,7-bisphosphatase: GbCGDNIH2_1399.
* D-Fructose 1,6-bisphosphate <=> D-Glyceraldehyde 3-phosphate. D-Fructose 1,6-bisphosphate <=> Glycerone phosphate + D-Glyceraldehyde 3-phosphate (R01068, EC 4.1.2.13). Catalysed by fructose-bisphosphate aldolase, class I: GbCGDNIH2_1090.
* D-Glyceraldehyde 3-phosphate <=> Glycerone phosphate (R01015, EC 5.3.1.1). Catalysed by triosephosphate isomerase (TIM): GbCGDNIH2_0826.
* D-Fructose 1-phosphate <=> Glycerone phosphate + D-Glyceraldehyde (R02568, EC 4.1.2.13). Catalysed by fructose-bisphosphate aldolase, class I: GbCGDNIH2_1090.
* D-Fructose 1-phosphate => D-Fructose 1,6-bisphosphate. ATP + D-Fructose 1-phosphate <=> ADP + D-Fructose 1,6-bisphosphate (R13203, EC 2.7.1.56). Catalysed by 1-phosphofructokinase: GbCGDNIH2_0411.
* D-Fructose => D-Fructose 1-phosphate. Protein N(pi)-phospho-L-histidine + D-Fructose <=> Protein histidine + D-Fructose 1-phosphate (R03232, EC 2.7.1.202). Catalysed by fructose PTS system EIIBC or EIIC component: GbCGDNIH2_0410.
* D-Mannose => D-Mannose 6-phosphate. Protein N(pi)-phospho-L-histidine + D-Mannose <=> Protein histidine + D-Mannose 6-phosphate (R02630, EC 2.7.1.191). Catalysed by mannose PTS system EIIA component: GbCGDNIH2_0396.
* L-Fuculose 1-phosphate => (S)-Lactaldehyde + Glycerone phosphate. L-Fuculose 1-phosphate <=> Glycerone phosphate + (S)-Lactaldehyde (R02262, EC 4.1.2.17). Catalysed by L-fuculose-phosphate aldolase: GbCGDNIH2_2157.

[Modules complete in this genome]
* GDP-Man biosynthesis, Fru-6P => GDP-Man (M01000)
* GDP-D-Rha biosynthesis, GDP-Man => GDP-D-Rha (M01018)
